A KEGG organism pathway
Organism: Bacillus stercoris (Prokaryotes > Bacteria > Bacilli > Bacillus)
Derived from the reference map by orthology, which does not show that the pathway is active here.

Reaction sequence 1
(1) beta-D-Glucose 6-phosphate => D-Glucono-1,5-lactone 6-phosphate. beta-D-Glucose 6-phosphate + NADP+ <=> D-Glucono-1,5-lactone 6-phosphate + NADPH + H+ (R02736, EC 1.1.1.363, 1.1.1.49). Catalysed by glucose-6-phosphate 1-dehydrogenase: zwf (QI003_15295). Alternatively: beta-D-Glucose 6-phosphate + NAD+ <=> D-Glucono-1,5-lactone 6-phosphate + NADH + H+ (R10907, EC 1.1.1.363). Catalysed by glucose-6-phosphate 1-dehydrogenase: zwf.
(2) D-Glucono-1,5-lactone 6-phosphate => 6-Phospho-D-gluconate. D-Glucono-1,5-lactone 6-phosphate + H2O <=> 6-Phospho-D-gluconate (R02035, EC 3.1.1.31). Catalysed by 6-phosphogluconolactonase: pgl (QI003_07030).
(3) 6-Phospho-D-gluconate => D-Ribulose 5-phosphate. 6-Phospho-D-gluconate + NADP+ <=> D-Ribulose 5-phosphate + CO2 + NADPH + H+ (R01528, EC 1.1.1.44). Catalysed by 6-phosphogluconate dehydrogenase: gndA (QI003_15300), gnd (QI003_23635). Alternatively: 6-Phospho-D-gluconate + NAD+ <=> D-Ribulose 5-phosphate + CO2 + NADH + H+ (R10221, EC 1.1.1.343). Catalysed by 6-phosphogluconate dehydrogenase: gndA, gnd.
(4) D-Ribulose 5-phosphate <=> D-Xylulose 5-phosphate (R01529, EC 5.1.3.1). Catalysed by ribulose-phosphate 3-epimerase: rpe (QI003_08495), rpe (QI003_11920).
(5) From the product of step 3: D-Ribulose 5-phosphate <=> D-Ribose 5-phosphate. D-Ribose 5-phosphate <=> D-Ribulose 5-phosphate (R01056, EC 5.3.1.6). Catalysed by ribose 5-phosphate isomerase B: rpiB (QI003_21955).
(6) D-Ribose 5-phosphate + D-Xylulose 5-phosphate <=> Sedoheptulose 7-phosphate + D-Glyceraldehyde 3-phosphate. Sedoheptulose 7-phosphate + D-Glyceraldehyde 3-phosphate <=> D-Ribose 5-phosphate + D-Xylulose 5-phosphate (R01641, EC 2.2.1.1). Catalysed by transketolase: tkt (QI003_09680), tkt (QI003_13105), QI003_16575, QI003_16580.
(7) Sedoheptulose 7-phosphate + D-Glyceraldehyde 3-phosphate <=> D-Erythrose 4-phosphate + D-Fructose 6-phosphate (R08575, EC 2.2.1.2). Catalysed by transaldolase: fsa (QI003_22055).
(8) D-Erythrose 4-phosphate + D-Xylulose 5-phosphate <=> D-Fructose 6-phosphate + D-Glyceraldehyde 3-phosphate. D-Fructose 6-phosphate + D-Glyceraldehyde 3-phosphate <=> D-Erythrose 4-phosphate + D-Xylulose 5-phosphate (R01067, EC 2.2.1.1). Catalysed by transketolase: tkt, QI003_16575, QI003_16580.
(9) D-Fructose 6-phosphate <=> alpha-D-Glucose 6-phosphate. alpha-D-Glucose 6-phosphate <=> D-Fructose 6-phosphate (R13199, EC 5.3.1.9). Catalysed by glucose-6-phosphate isomerase: pgi (QI003_19035).
(10) alpha-D-Glucose 6-phosphate <=> beta-D-Glucose 6-phosphate (R02739, EC 5.3.1.9). Catalysed by glucose-6-phosphate isomerase: pgi.

Reaction sequence 2
(1) alpha-D-Glucose => alpha-D-Glucose 6-phosphate. ATP + alpha-D-Glucose <=> ADP + alpha-D-Glucose 6-phosphate (R01786, EC 2.7.1.2). Catalysed by glucokinase: glcK (QI003_15820).
(2) alpha-D-Glucose 6-phosphate <=> D-Fructose 6-phosphate. Reaction R13199 (pgi), as in step 9 of reaction sequence 1.
(3) D-Fructose 6-phosphate => D-Fructose 1,6-bisphosphate. ATP + D-Fructose 6-phosphate <=> ADP + D-Fructose 1,6-bisphosphate (R00756, EC 2.7.1.11). Catalysed by 6-phosphofructokinase 1: pfkA (QI003_17785).
(4) D-Fructose 1,6-bisphosphate <=> Glycerone phosphate + D-Glyceraldehyde 3-phosphate (R01068, EC 4.1.2.13). Catalysed by fructose-bisphosphate aldolase, class II: fbaA (QI003_22060).
(5) Glycerone phosphate <=> D-Glyceraldehyde 3-phosphate. D-Glyceraldehyde 3-phosphate <=> Glycerone phosphate (R01015, EC 5.3.1.1). Catalysed by triosephosphate isomerase (TIM): tpiA (QI003_20430).
(6) D-Glyceraldehyde 3-phosphate <=> 3-Phospho-D-glyceroyl phosphate. D-Glyceraldehyde 3-phosphate + Orthophosphate + NAD+ <=> 3-Phospho-D-glyceroyl phosphate + NADH + H+ (R01061, EC 1.2.1.12, 1.2.1.59). Catalysed by glyceraldehyde 3-phosphate dehydrogenase (phosphorylating): gap (QI003_20440); glyceraldehyde-3-phosphate dehydrogenase (NAD(P)+) (phosphorylating): gapB (QI003_17700). Alternatively: D-Glyceraldehyde 3-phosphate + Orthophosphate + NADP+ <=> 3-Phospho-D-glyceroyl phosphate + NADPH + H+ (R01063, EC 1.2.1.59). Catalysed by glyceraldehyde-3-phosphate dehydrogenase (NAD(P)+) (phosphorylating): gapB.
(7) 3-Phospho-D-glyceroyl phosphate <=> 3-Phospho-D-glycerate. ATP + 3-Phospho-D-glycerate <=> ADP + 3-Phospho-D-glyceroyl phosphate (R01512, EC 2.7.2.3). Catalysed by phosphoglycerate kinase: pgk (QI003_20435).
(8) 3-Phospho-D-glycerate <=> 2-Phospho-D-glycerate. 2-Phospho-D-glycerate <=> 3-Phospho-D-glycerate (R01518, EC 5.4.2.12). Catalysed by 2,3-bisphosphoglycerate-independent phosphoglycerate mutase: gpmI (QI003_20425).
(9) 2-Phospho-D-glycerate <=> Phosphoenolpyruvate. 2-Phospho-D-glycerate <=> Phosphoenolpyruvate + H2O (R00658, EC 4.2.1.11). Catalysed by enolase 1/2/3: eno (QI003_20420).
(10) Phosphoenolpyruvate => Pyruvate. ATP + Pyruvate <=> ADP + Phosphoenolpyruvate (R00200, EC 2.7.1.40). Catalysed by pyruvate kinase: pyk (QI003_17780).

Reaction sequence 3
(1) Acetyl-CoA + Oxaloacetate <=> Citrate. Citrate + CoA <=> Acetyl-CoA + H2O + Oxaloacetate (R00351, EC 2.3.3.1, 2.3.3.5). Catalysed by citrate synthase: citA (QI003_05165), mmgD (QI003_15445), citZ (QI003_17760).
(2) Citrate => Isocitrate. Citrate <=> cis-Aconitate + H2O (R01325, EC 4.2.1.3). Catalysed by aconitate hydratase: acnA (QI003_09735), acnA (QI003_13160). Then: Isocitrate <=> cis-Aconitate + H2O (R01900, EC 4.2.1.3). Catalysed by aconitate hydratase: acnA. Alternatively: Citrate <=> Isocitrate (R01324, EC 4.2.1.3). Catalysed by aconitate hydratase: acnA.
(3) Isocitrate => 2-Oxoglutarate. Isocitrate + NADP+ <=> Oxalosuccinate + NADPH + H+ (R01899, EC 1.1.1.42). Catalysed by isocitrate dehydrogenase: icd (QI003_17755). Then: Oxalosuccinate <=> 2-Oxoglutarate + CO2 (R00268, EC 1.1.1.42). Catalysed by isocitrate dehydrogenase: icd. Alternatively: Isocitrate + NADP+ <=> 2-Oxoglutarate + CO2 + NADPH + H+ (R00267, EC 1.1.1.42). Catalysed by isocitrate dehydrogenase: icd.
(4) 2-Oxoglutarate + Enzyme N6-(lipoyl)lysine => [Dihydrolipoyllysine-residue succinyltransferase] S-succinyldihydrolipoyllysine. 2-Oxoglutarate + Thiamin diphosphate <=> 3-Carboxy-1-hydroxypropyl-ThPP + CO2 (R00621, EC 1.2.4.2). Catalysed by 2-oxoglutarate dehydrogenase E1 component: sucA (QI003_10480), sucA (QI003_13910). Then: 3-Carboxy-1-hydroxypropyl-ThPP + Enzyme N6-(lipoyl)lysine <=> [Dihydrolipoyllysine-residue succinyltransferase] S-succinyldihydrolipoyllysine + Thiamin diphosphate (R03316, EC 1.2.4.2). Catalysed by 2-oxoglutarate dehydrogenase E1 component: sucA. Alternatively: 2-Oxoglutarate + Enzyme N6-(lipoyl)lysine <=> [Dihydrolipoyllysine-residue succinyltransferase] S-succinyldihydrolipoyllysine + CO2 (R01700, EC 1.2.4.2). Catalysed by 2-oxoglutarate dehydrogenase E1 component: sucA.
(5) [Dihydrolipoyllysine-residue succinyltransferase] S-succinyldihydrolipoyllysine => Succinyl-CoA + Enzyme N6-(dihydrolipoyl)lysine. Succinyl-CoA + Enzyme N6-(dihydrolipoyl)lysine <=> CoA + [Dihydrolipoyllysine-residue succinyltransferase] S-succinyldihydrolipoyllysine (R02570, EC 2.3.1.61). Catalysed by 2-oxoglutarate dehydrogenase E2 component (dihydrolipoamide succinyltransferase): odhB (QI003_10475), odhB (QI003_13905).
(6) Enzyme N6-(dihydrolipoyl)lysine => Enzyme N6-(lipoyl)lysine. Enzyme N6-(dihydrolipoyl)lysine + NAD+ <=> Enzyme N6-(lipoyl)lysine + NADH + H+ (R07618, EC 1.8.1.4). Catalysed by dihydrolipoyl dehydrogenase: acoL (QI003_04405), lpdA (QI003_07895), lpdA (QI003_15405).
(7) Succinyl-CoA <=> Succinate. ATP + Succinate + CoA <=> ADP + Orthophosphate + Succinyl-CoA (R00405, EC 6.2.1.5). Catalysed by succinyl-CoA synthetase alpha subunit: sucD (QI003_08650), sucD (QI003_12075); succinyl-CoA synthetase beta subunit: sucC (QI003_08645), sucC (QI003_12070).
(8) Succinate <=> Fumarate. Quinone + Succinate <=> Hydroquinone + Fumarate (R02164, EC 1.3.5.1). Catalysed by succinate dehydrogenase flavoprotein subunit: sdhA (QI003_17400); succinate dehydrogenase iron-sulfur subunit: sdhB (QI003_17395); succinate dehydrogenase cytochrome b subunit: sdhC (QI003_17405).
(9) Fumarate <=> (S)-Malate. (S)-Malate <=> Fumarate + H2O (R01082, EC 4.2.1.2). Catalysed by fumarate hydratase, class II: fumC (QI003_19990).
(10) (S)-Malate <=> Oxaloacetate. (S)-Malate + NAD+ <=> Oxaloacetate + NADH + H+ (R00342, EC 1.1.1.37). Catalysed by malate dehydrogenase: mdh (QI003_17750).

Reaction sequence 4 (genes listed for only part of it)
(1) Oxaloacetate + Propanoyl-CoA <=> 2-Methylcitrate. 2-Methylcitrate + CoA <=> Propanoyl-CoA + Oxaloacetate + H2O (R00931, EC 2.3.3.5). Catalysed by 2-methylcitrate synthase: citZ.
(2) 2-Methylcitrate => 2-Methyl-trans-aconitate. Reaction R11263. No gene is listed for this step.
(3) 2-Methyl-trans-aconitate => (Z)-But-2-ene-1,2,3-tricarboxylate. Reaction R11264. No gene is listed for this step.
* Alternative to steps 2-3: 2-Methylcitrate => (Z)-But-2-ene-1,2,3-tricarboxylate. 2-Methylcitrate <=> (Z)-But-2-ene-1,2,3-tricarboxylate + H2O (R04424, EC 4.2.1.79). Catalysed by 2-methylcitrate dehydratase: mmgE (QI003_15440).
(4) (Z)-But-2-ene-1,2,3-tricarboxylate <=> (2S,3R)-3-Hydroxybutane-1,2,3-tricarboxylate. (2S,3R)-3-Hydroxybutane-1,2,3-tricarboxylate <=> (Z)-But-2-ene-1,2,3-tricarboxylate + H2O (R04425, EC 4.2.1.99). Catalysed by aconitate hydratase A / 2-methylisocitrate dehydratase: acnA.
(5) (2S,3R)-3-Hydroxybutane-1,2,3-tricarboxylate <=> Succinate. (2S,3R)-3-Hydroxybutane-1,2,3-tricarboxylate <=> Pyruvate + Succinate (R00409, EC 4.1.3.30). Catalysed by methylisocitrate lyase: prpB (QI003_15435).
(6) Succinate <=> Fumarate. Reaction R02164 (sdhA, sdhB, sdhC), as in step 8 of reaction sequence 3.
(7) Fumarate <=> (S)-Malate. Reaction R01082 (fumC), as in step 9 of reaction sequence 3.
(8) (S)-Malate <=> Oxaloacetate. Reaction R00342 (mdh), as in step 10 of reaction sequence 3.

Reaction sequence 5
(1) D-Ribulose 5-phosphate + Formaldehyde <=> D-arabino-Hex-3-ulose 6-phosphate (R05338, EC 4.1.2.43). Catalysed by 3-hexulose-6-phosphate synthase: hxlA (QI003_01970).
(2) D-arabino-Hex-3-ulose 6-phosphate <=> D-Fructose 6-phosphate (R05339, EC 5.3.1.27). Catalysed by 6-phospho-3-hexuloisomerase: hxlB (QI003_01965).
(3) D-Fructose 6-phosphate => D-Fructose 1,6-bisphosphate. Reaction R00756 (pfkA), as in step 3 of reaction sequence 2.
(4) D-Fructose 1,6-bisphosphate <=> D-Glyceraldehyde 3-phosphate. Reaction R01068 (fbaA), as in step 4 of reaction sequence 2.

Reaction sequence 6
(1) Glycine + Lipoylprotein <=> [Protein]-S8-aminomethyldihydrolipoyllysine + CO2 (R03425, EC 1.4.4.2). Catalysed by glycine cleavage system P protein (glycine dehydrogenase) subunit 1: gcvPA (QI003_15665); glycine cleavage system P protein (glycine dehydrogenase) subunit 2: gcvPB (QI003_15660).
(2) [Protein]-S8-aminomethyldihydrolipoyllysine + Tetrahydrofolate <=> Dihydrolipoylprotein + 5,10-Methylenetetrahydrofolate + Ammonia (R04125, EC 2.1.2.10). Catalysed by glycine cleavage system T protein (aminomethyltransferase): gcvT (QI003_15670).
(3) Dihydrolipoylprotein => Lipoylprotein. Dihydrolipoylprotein + NAD+ <=> Lipoylprotein + NADH + H+ (R03815, EC 1.8.1.4). Catalysed by dihydrolipoyl dehydrogenase: acoL, lpdA.
(4) From the substrate of step 2: Glycine + Tetrahydrofolate => Ammonia + 5,10-Methylenetetrahydrofolate. Glycine + Tetrahydrofolate + NAD+ <=> 5,10-Methylenetetrahydrofolate + Ammonia + CO2 + NADH + H+ (R01221, EC 1.4.1.27). Catalysed by glycine cleavage system P protein (glycine dehydrogenase) subunit 1: gcvPA; glycine cleavage system P protein (glycine dehydrogenase) subunit 2: gcvPB; dihydrolipoyl dehydrogenase: acoL, lpdA; glycine cleavage system T protein (aminomethyltransferase): gcvT; glycine cleavage system H protein: gcvH (QI003_19865).

Reaction sequence 7
(1) 3-Phospho-D-glycerate => 3-Phosphonooxypyruvate. 3-Phospho-D-glycerate + NAD+ <=> 3-Phosphonooxypyruvate + NADH + H+ (R01513, EC 1.1.1.95). Catalysed by D-3-phosphoglycerate dehydrogenase / 2-oxoglutarate reductase: QI003_10055, serA (QI003_11460), QI003_13485, serA (QI003_14890).
(2) 3-Phosphonooxypyruvate => O-Phospho-L-serine. O-Phospho-L-serine + 2-Oxoglutarate <=> 3-Phosphonooxypyruvate + L-Glutamate (R04173, EC 2.6.1.52). Catalysed by phosphoserine aminotransferase: serC (QI003_05465).
(3) O-Phospho-L-serine => L-Serine. O-Phospho-L-serine + H2O <=> L-Serine + Orthophosphate (R00582, EC 3.1.3.3). Catalysed by phosphoserine phosphatase: ysaA (QI003_17660).

Reaction sequence 8
(1) L-Serine => O-Acetyl-L-serine. L-Serine + Acetyl-CoA <=> O-Acetyl-L-serine + CoA (R00586, EC 2.3.1.30). Catalysed by serine O-acetyltransferase: cysE (QI003_00610).
(2) O-Acetyl-L-serine + Hydrogen sulfide => L-Cysteine. O-Acetyl-L-serine + Hydrogen sulfide <=> L-Cysteine + Acetate (R00897, EC 2.5.1.47). Catalysed by cysteine synthase: cysK (QI003_00435), cysK (QI003_18195).

Reaction sequence 9
(1) Acetyl-CoA <=> Acetyl phosphate. Acetyl-CoA + Orthophosphate <=> CoA + Acetyl phosphate (R00230, EC 2.3.1.8). Catalysed by phosphate acetyltransferase: pta (QI003_22335).
(2) Acetyl phosphate <=> Acetate. ATP + Acetate <=> ADP + Acetyl phosphate (R00315, EC 2.7.2.1). Catalysed by acetate kinase: ackA (QI003_17935).

Reaction sequence 10 (genes listed for only part of it)
(1) CO2 + D-Ribulose 1,5-bisphosphate => 3-Phospho-D-glycerate. Reaction R00024. No gene is listed for this step.
(2) 3-Phospho-D-glycerate <=> 3-Phospho-D-glyceroyl phosphate. Reaction R01512 (pgk), as in step 7 of reaction sequence 2.
(3) 3-Phospho-D-glyceroyl phosphate <=> D-Glyceraldehyde 3-phosphate. Reaction R01061 (gap, gapB), as in step 6 of reaction sequence 2. Alternatively: Reaction R01063 (gapB), as in step 6 of reaction sequence 2.
(4) D-Glyceraldehyde 3-phosphate <=> Glycerone phosphate. Reaction R01015 (tpiA), as in step 5 of reaction sequence 2.
(5) D-Glyceraldehyde 3-phosphate + Glycerone phosphate <=> D-Fructose 1,6-bisphosphate. Reaction R01068 (fbaA), as in step 4 of reaction sequence 2.
(6) D-Fructose 1,6-bisphosphate => D-Fructose 6-phosphate. D-Fructose 1,6-bisphosphate + H2O <=> D-Fructose 6-phosphate + Orthophosphate (R00762, EC 3.1.3.11). Catalysed by fructose-1,6-bisphosphatase II: glpX (QI003_22045).
(7) D-Fructose 6-phosphate + D-Glyceraldehyde 3-phosphate <=> D-Erythrose 4-phosphate + D-Xylulose 5-phosphate. Reaction R01067 (tkt, QI003_16575, QI003_16580), as in step 8 of reaction sequence 1.
(8) D-Erythrose 4-phosphate + Glycerone phosphate => Sedoheptulose 1,7-bisphosphate. Sedoheptulose 1,7-bisphosphate <=> Glycerone phosphate + D-Erythrose 4-phosphate (R01829, EC 4.1.2.13). Catalysed by fructose-bisphosphate aldolase, class II: fbaA.
(9) From the product of step 7: D-Erythrose 4-phosphate + D-Fructose 6-phosphate <=> Sedoheptulose 7-phosphate + D-Glyceraldehyde 3-phosphate. Reaction R08575 (fsa), as in step 7 of reaction sequence 1.
(10) From the product of step 8: Sedoheptulose 1,7-bisphosphate => Sedoheptulose 7-phosphate. Reaction R01845. No gene is listed for this step.
(11) Sedoheptulose 7-phosphate + D-Glyceraldehyde 3-phosphate <=> D-Ribose 5-phosphate + D-Xylulose 5-phosphate. Reaction R01641 (tkt, QI003_16575, QI003_16580), as in step 6 of reaction sequence 1.
(12) D-Ribose 5-phosphate <=> D-Ribulose 5-phosphate. Reaction R01056 (rpiB), as in step 5 of reaction sequence 1.
(13) From the product of step 11: D-Xylulose 5-phosphate <=> D-Ribulose 5-phosphate. Reaction R01529 (rpe), as in step 4 of reaction sequence 1.
(14) D-Ribulose 5-phosphate => D-Ribulose 1,5-bisphosphate. Reaction R01523. No gene is listed for this step.

Reaction sequence 11 (genes listed for only part of it)
(1) D-Gluconic acid => 2-Dehydro-3-deoxy-D-gluconate. Reaction R01538. No gene is listed for this step.
(2) 2-Dehydro-3-deoxy-D-gluconate => 2-Dehydro-3-deoxy-6-phospho-D-gluconate. ATP + 2-Dehydro-3-deoxy-D-gluconate <=> ADP + 2-Dehydro-3-deoxy-6-phospho-D-gluconate (R01541, EC 2.7.1.45). Catalysed by 2-dehydro-3-deoxygluconokinase: kdgK (QI003_10960), kdgK (QI003_14390).
(3) 2-Dehydro-3-deoxy-6-phospho-D-gluconate <=> D-Glyceraldehyde 3-phosphate + Pyruvate (R05605, EC 4.1.2.14). Catalysed by 2-dehydro-3-deoxyphosphogluconate aldolase / (4S)-4-hydroxy-2-oxoglutarate aldolase: eda (QI003_10955).
(4) D-Glyceraldehyde 3-phosphate <=> 3-Phospho-D-glyceroyl phosphate. Reaction R01061 (gap, gapB), as in step 6 of reaction sequence 2. Alternatively: Reaction R01063 (gapB), as in step 6 of reaction sequence 2.
(5) 3-Phospho-D-glyceroyl phosphate <=> 3-Phospho-D-glycerate. Reaction R01512 (pgk), as in step 7 of reaction sequence 2.

Further reactions
* Acetyl-CoA => Malonyl-CoA. ATP + Acetyl-CoA + HCO3- <=> ADP + Orthophosphate + Malonyl-CoA (R00742, EC 6.4.1.2). Catalysed by acetyl-CoA carboxylase, biotin carboxylase subunit: QI003_09870, QI003_13295, accC (QI003_15555); acetyl-CoA carboxylase carboxyl transferase subunit alpha: accA (QI003_17790); acetyl-CoA carboxylase carboxyl transferase subunit beta: accD (QI003_17795); acetyl-CoA carboxylase biotin carboxyl carrier protein: QI003_09865, QI003_13290, accB (QI003_15560).
* Propanoyl-CoA => (S)-Methylmalonyl-CoA. ATP + Propanoyl-CoA + HCO3- <=> ADP + Orthophosphate + (S)-Methylmalonyl-CoA (R01859, EC 6.4.1.3). Catalysed by propionyl-CoA carboxylase beta subunit: yqjD (QI003_15330).
* (S)-Methylmalonyl-CoA => (R)-Methylmalonyl-CoA. (R)-Methylmalonyl-CoA <=> (S)-Methylmalonyl-CoA (R02765, EC 5.1.99.1). Catalysed by methylmalonyl-CoA/ethylmalonyl-CoA epimerase: mce (QI003_15335).
* Crotonoyl-CoA <=> (S)-3-Hydroxybutanoyl-CoA. (S)-3-Hydroxybutanoyl-CoA <=> Crotonoyl-CoA + H2O (R03026, EC 4.2.1.150). Catalysed by short-chain-enoyl-CoA hydratase: QI003_09855.
* (S)-3-Hydroxybutanoyl-CoA <=> Acetoacetyl-CoA. (S)-3-Hydroxybutanoyl-CoA + NAD+ <=> Acetoacetyl-CoA + NADH + H+ (R01975, EC 1.1.1.35). Catalysed by 3-hydroxyacyl-CoA dehydrogenase: fadN (QI003_19885).
* Acetoacetyl-CoA <=> Acetyl-CoA. 2 Acetyl-CoA <=> CoA + Acetoacetyl-CoA (R00238, EC 2.3.1.9). Catalysed by acetyl-CoA C-acetyltransferase: yhfS (QI003_05630), mmgA (QI003_15460).
* (2S)-Ethylmalonyl-CoA <=> (2R)-Ethylmalonyl-CoA (R09979, EC 5.1.99.1). Catalysed by methylmalonyl-CoA/ethylmalonyl-CoA epimerase: mce.
* Pyruvate => Oxaloacetate. ATP + Pyruvate + HCO3- <=> ADP + Orthophosphate + Oxaloacetate (R00344, EC 6.4.1.1). Catalysed by pyruvate carboxylase: pyc (QI003_08025).
* Hydrogen peroxide => Oxygen. 2 Hydrogen peroxide <=> Oxygen + 2 H2O (R00009, EC 1.11.1.6). Catalysed by catalase: katA (QI003_04835), katX (QI003_22840), katE (QI003_23055).
* Glycine => L-Serine. 5,10-Methylenetetrahydrofolate + Glycine + H2O <=> Tetrahydrofolate + L-Serine (R00945, EC 2.1.2.1). Catalysed by glycine hydroxymethyltransferase: glyA (QI003_21945).
* (S)-Malate <=> Pyruvate. (S)-Malate + NAD+ <=> Pyruvate + CO2 + NADH + H+ (R00214, EC 1.1.1.38). Catalysed by malate dehydrogenase (oxaloacetate-decarboxylating): QI003_11700, QI003_15130, maeB (QI003_17800), maeC (QI003_18150), malS (QI003_22020).
* Acetate => Acetyl-CoA. ATP + Acetate + CoA <=> AMP + Diphosphate + Acetyl-CoA (R00235, EC 6.2.1.1). Catalysed by acetyl-CoA synthetase: ytcI (QI003_17985), acsA (QI003_18050).
* 10-Formyltetrahydrofolate => 5,10-Methenyltetrahydrofolate. 5,10-Methenyltetrahydrofolate + H2O <=> 10-Formyltetrahydrofolate + H+ (R01655, EC 3.5.4.9). Catalysed by methylenetetrahydrofolate dehydrogenase (NADP+) / methenyltetrahydrofolate cyclohydrolase: folD (QI003_15540).
* 5,10-Methenyltetrahydrofolate => 5,10-Methylenetetrahydrofolate. 5,10-Methylenetetrahydrofolate + NADP+ <=> 5,10-Methenyltetrahydrofolate + NADPH (R01220, EC 1.5.1.5). Catalysed by methylenetetrahydrofolate dehydrogenase (NADP+) / methenyltetrahydrofolate cyclohydrolase: folD.
* Propanoyl-CoA => Propenoyl-CoA. Electron-transferring flavoprotein + Propanoyl-CoA <=> Reduced electron-transferring flavoprotein + Propenoyl-CoA (R04432, EC 1.3.8.1). Catalysed by butyryl-CoA dehydrogenase: acdA (QI003_22085).
* 3-Oxopropanoate => Acetyl-CoA. 3-Oxopropanoate + CoA + NAD+ <=> Acetyl-CoA + CO2 + NADH + H+ (R00705, EC 1.2.1.18, 1.2.1.27). Catalysed by malonate-semialdehyde dehydrogenase (acetylating) / methylmalonate-semialdehyde dehydrogenase: iolA (QI003_23440).
* 3-Oxopropanoate => Acetyl-CoA. 3-Oxopropanoate + CoA + NADP+ <=> Acetyl-CoA + CO2 + NADPH + H+ (R00706, EC 1.2.1.18). Catalysed by malonate-semialdehyde dehydrogenase (acetylating) / methylmalonate-semialdehyde dehydrogenase: iolA.
* Oxaloacetate => Phosphoenolpyruvate. ATP + Oxaloacetate <=> ADP + Phosphoenolpyruvate + CO2 (R00341, EC 4.1.1.49). Catalysed by phosphoenolpyruvate carboxykinase (ATP): pckA (QI003_18490).
* D-Ribose 5-phosphate <=> 5-Phospho-alpha-D-ribose 1-diphosphate. ATP + D-Ribose 5-phosphate <=> AMP + 5-Phospho-alpha-D-ribose 1-diphosphate (R01049, EC 2.7.6.1). Catalysed by ribose-phosphate pyrophosphokinase: prs (QI003_00315).
* Pyruvate => Acetyl-CoA. Pyruvate + CoA + NAD+ <=> Acetyl-CoA + CO2 + NADH + H+ (R00209, EC 1.2.1.104). Catalysed by pyruvate dehydrogenase E1 component subunit alpha: pdhA (QI003_07880); pyruvate dehydrogenase E1 component subunit beta: pdhB (QI003_07885); dihydrolipoyl dehydrogenase: acoL, lpdA; pyruvate dehydrogenase E2 component (dihydrolipoyllysine-residue acetyltransferase): acoC (QI003_04400), pdhC (QI003_07890).
* Butanoyl-CoA => Crotonoyl-CoA. Butanoyl-CoA + FAD <=> FADH2 + Crotonoyl-CoA (R01175, EC 1.3.8.1). Catalysed by butyryl-CoA dehydrogenase: acdA.
* (S)-3-Hydroxybutanoyl-CoA <=> Acetoacetyl-CoA. (S)-3-Hydroxybutanoyl-CoA + NADP+ <=> Acetoacetyl-CoA + NADPH + H+ (R01976, EC 1.1.1.157). Catalysed by 3-hydroxybutyryl-CoA dehydrogenase: QI003_03665, mmgB (QI003_15455).
* 2-Oxoglutarate => Succinyl-CoA. 2-Oxoglutarate + CoA + NAD+ <=> Succinyl-CoA + CO2 + NADH + H+ (R08549, EC 1.2.1.105). Catalysed by 2-oxoglutarate dehydrogenase E1 component: sucA; dihydrolipoyl dehydrogenase: acoL, lpdA; 2-oxoglutarate dehydrogenase E2 component (dihydrolipoamide succinyltransferase): odhB.
* alpha-D-Glucose 6-phosphate <=> beta-D-Fructose 6-phosphate (R02740, EC 5.3.1.9). Catalysed by glucose-6-phosphate isomerase: pgi.
* L-Serine => Ammonia + Pyruvate. L-Serine <=> Pyruvate + Ammonia (R00220, EC 4.3.1.17, 4.3.1.19). Catalysed by L-serine dehydratase: sdaAB (QI003_08525), sdaAA (QI003_08530), sdaAB (QI003_11950), sdaAA (QI003_11955); threonine dehydratase: ilvA (QI003_10780), ilvA (QI003_14210).
* Formate => CO2. Formate + NAD+ <=> H+ + CO2 + NADH (R00519, EC 1.17.1.9). Catalysed by formate dehydrogenase major subunit: fdhF (QI003_06555), fdhF (QI003_16775).
* D-Gluconic acid => 6-Phospho-D-gluconate. ATP + D-Gluconic acid <=> ADP + 6-Phospho-D-gluconate (R01737, EC 2.7.1.12). Catalysed by gluconokinase: gntK (QI003_23625).
* Formaldehyde => Formate. Formaldehyde + NAD+ + H2O <=> Formate + NADH + H+ (R00604, EC 1.2.1.46). Catalysed by glutathione-independent formaldehyde dehydrogenase: fdhA (QI003_23700).
* Formaldehyde => Formate. S-(Hydroxymethyl)glutathione + NAD+ <=> S-Formylglutathione + NADH + H+ (R06983, EC 1.1.1.284). Catalysed by S-(hydroxymethyl)glutathione dehydrogenase / alcohol dehydrogenase: adhB (QI003_16650).
* Links beta-D-Glucose and D-Glucono-1,5-lactone. beta-D-Glucose + NAD+ <=> D-Glucono-1,5-lactone + NADH + H+ (R01520, EC 1.1.1.47). Catalysed by glucose 1-dehydrogenase: ycdF (QI003_01650), gdh (QI003_02225).
* Links beta-D-Glucose and D-Glucono-1,5-lactone. beta-D-Glucose + NADP+ <=> D-Glucono-1,5-lactone + NADPH + H+ (R01521, EC 1.1.1.47). Catalysed by glucose 1-dehydrogenase: ycdF, gdh.

Name of this pathway: Carbon metabolism - Bacillus stercoris
KEGG pathway bstr01200
Class: Pathway map

Carbon metabolism is the most basic aspect of life. This map presents an overall view of central carbon metabolism, where the number of carbons is shown for each compound denoted by a circle, excluding a cofactor (CoA, CoM, THF, or THMPT) that is replaced by an asterisk. The map contains carbon utilization pathways of glycolysis (map00010), pentose phosphate pathway (map00030), and citrate cycle (map00020), and six known carbon fixation pathways (map00710 and map00720) as well as some pathways of methane metabolism (map00680). The six carbon fixation pathways are: (1) reductive pentose phosphate cycle (Calvin cycle) in plants and cyanobacteria that perform oxygenic photosynthesis, (2) reductive citrate cycle in photosynthetic green sulfur bacteria and some chemolithoautotrophs, (3) 3-hydroxypropionate bi-cycle in photosynthetic green nonsulfur bacteria, two variants of 4-hydroxybutyrate pathways in Crenarchaeota called (4) hydroxypropionate-hydroxybutyrate cycle and (5) dicarboxylate-hydroxybutyrate cycle, and (6) reductive acetyl-CoA pathway in methanogenic bacteria.

Modules complete in this genome
* Serine biosynthesis, glycerate-3P => serine (M00020)
* Cysteine biosynthesis, serine => cysteine (M00021)
* Formaldehyde assimilation, ribulose monophosphate pathway (M00345)
* Citrate cycle, first carbon oxidation, oxaloacetate => 2-oxoglutarate (M00010)
* Citrate cycle, second carbon oxidation, 2-oxoglutarate => oxaloacetate (M00011)
* Glycolysis, core module involving three-carbon compounds (M00002)
* Pentose phosphate pathway (Pentose phosphate cycle) (M00004)
* PRPP biosynthesis, ribose-5P => PRPP (M00005)
* Pentose phosphate pathway, oxidative phase, glucose-6P => ribulose-5P (M00006)
* Glycolysis (Embden-Meyerhof pathway), glucose => pyruvate (M00001)
* Pentose phosphate pathway, non-oxidative phase, fructose-6P => ribose-5P (M00007)
* Citrate cycle (TCA cycle, Krebs cycle) (M00009)
* Glycine cleavage system (M00621)
* Phosphate acetyltransferase-acetate kinase pathway, acetyl-CoA => acetate (M00579)
* Pyruvate oxidation, pyruvate => acetyl-CoA (M00307)
* Methylcitrate cycle (M00982)
